One subsystem of NM10 (wtscott31/megasphaera-mjr8396c-gem), a genome-scale metabolic model of an organism or community that the file does not name: 15 reactions and 1 gene.

1. Adenosine 5'-monophosphate phosphohydrolase, EC 3.1.3.5
   H2O + AMP -> Phosphate + Adenosine  (cytosol)
   Genes: APHY01000030_1_8

2. Cytidine-5'-monophosphate phosphohydrolase, EC 3.1.3.5
   H2O + CMP -> Phosphate + Cytidine  (cytosol)
   Genes: APHY01000030_1_8

3. Uridine 5'-monophosphate phosphohydrolase, EC 3.1.3.5
   H2O + UMP -> Phosphate + Uridine  (cytosol)
   Genes: APHY01000030_1_8

4. Inosine 5'-monophosphate phosphohydrolase, EC 3.1.3.5
   H2O + IMP -> Phosphate + Inosine  (cytosol)
   Genes: APHY01000030_1_8

5. Guanosine 5'-monophosphate phosphohydrolase, EC 3.1.3.5
   H2O + GMP -> Phosphate + Guanosine  (cytosol)
   Genes: APHY01000030_1_8

6. Thymidylate 5'-phosphohydrolase, EC 3.1.3.5
   H2O + dTMP -> Phosphate + Thymidine  (cytosol)
   Genes: APHY01000030_1_8

7. 2'-Deoxycytidine 5'-monophosphate phosphohydrolase, EC 3.1.3.5
   H2O + dCMP -> Phosphate + Deoxycytidine  (cytosol)
   Genes: APHY01000030_1_8

8. 2'-Deoxyguanosine 5'-monophosphate phosphohydrolase, EC 3.1.3.5
   H2O + dGMP -> Phosphate + Deoxyguanosine  (cytosol)
   Genes: APHY01000030_1_8

9. 2'-Deoxyadenosine 5'-monophosphate phosphohydrolase, EC 3.1.3.5
   H2O + dAMP -> Phosphate + Deoxyadenosine  (cytosol)
   Genes: APHY01000030_1_8

10. 2'-Deoxyuridine 5'-monophosphate phosphohydrolase, EC 3.1.3.5
   H2O + dUMP -> Phosphate + Deoxyuridine  (cytosol)
   Genes: APHY01000030_1_8

11. Nicotinamide ribonucleotide phosphohydrolase, EC 3.1.3.5
   H2O + Nicotinamide ribonucleotide -> Phosphate + N-Ribosylnicotinamide  (cytosol)
   Genes: APHY01000030_1_8

12. Xanthosine 5'-phosphate phosphohydrolase, EC 3.1.3.5
   H2O + XMP -> Phosphate + Xanthosine  (cytosol)
   Genes: APHY01000030_1_8

13. Nicotinate D-ribonucleotide phosphohydrolase, EC 3.1.3.5
   H2O + Nicotinate ribonucleotide -> Phosphate + Nicotinate D-ribonucleoside  (cytosol)
   Genes: APHY01000030_1_8

14. 5'-ribonucleotide phosphohydrolase, EC 3.1.3.5
   H2O + 5'-Ribonucleotide -> H+ + Phosphate + Ribonucleoside  (cytosol)
   Genes: APHY01000030_1_8

15. 5'-nucleotidase (dIMP), EC 3.1.3.5
   H2O + dIMP -> Phosphate + Deoxyinosine  (cytosol)
   Genes: APHY01000030_1_8

Subsystem: NAD salvage pathway III (to nicotinamide riboside)